857099.9 (emmamglass/PATHGENN): Fatty acid elongation
Organism: Streptococcus mutans OMZ175
9 reactions and 2 genes.
The model file names no subsystems; reactions are grouped by the subsystem or pathway that their identifiers have in BiGG, VMH, KEGG or MetaCyc, so a group may be only a fragment of its pathway.
The model names genes by KEGG entries, such as rst:ATY39_10555. These are probably homologs, not this organism's own genes.

- Long-chain acyl-CoA + H2O <=> Higher fatty acid + CoA + 2 H+ in the cytosol. long-chain fatty-acyl-CoA hydrolase (EC 3.1.2.2), encoded by rst:ATY39_10555.
- Palmitoyl-CoA + H2O => Palmitate + CoA + H+ in the cytosol. Palmitoyl-Coa Deacylase (EC 3.1.2.2, 3.1.2.22), encoded by rst:ATY39_10555.
- (S)-Hydroxyoctanoyl-CoA <=> (2E)-Octenoyl-CoA + H2O in the cytosol. Enoyl-Coa Hydratase (C8:0) (EC 4.2.1.17, 4.2.1.74), encoded by dex:HWD60_13890.
- (S)-Hydroxyhexanoyl-CoA <=> (2E)-Hexenoyl-CoA + H2O in the cytosol. Enoyl-Coa Hydratase (C6:0) (EC 4.2.1.-, 4.2.1.17, 4.2.1.74), encoded by dex:HWD60_13890.
- (S)-3-Hydroxytetradecanoyl-CoA <=> (2E)-Tetradecenoyl-CoA + H2O in the cytosol. Enoyl-Coa Hydratase (C14:0) (EC 4.2.1.17, 4.2.1.74), encoded by dex:HWD60_13890.
- (S)-3-Hydroxydodecanoyl-CoA <=> (2E)-Dodecenoyl-CoA + H2O in the cytosol. Enoyl-Coa Hydratase (C12:0) (EC 4.2.1.17, 4.2.1.74), encoded by dex:HWD60_13890.
- (S)-Hydroxydecanoyl-CoA <=> (2E)-Decenoyl-CoA + H2O in the cytosol. Enoyl-Coa Hydratase (C10:0) (EC 4.2.1.17, 4.2.1.74), encoded by dex:HWD60_13890.
- (S)-3-Hydroxyacyl-CoA <=> trans-2-Enoyl-CoA + H2O in the cytosol. (3S)-3-Hydroxyacyl-CoA hydro-lyase (EC 4.2.1.-, 4.2.1.134, 4.2.1.17), encoded by dex:HWD60_13890.
- (S)-3-Hydroxyhexadecanoyl-CoA <=> (2E)-Hexadecenoyl-CoA + H2O in the cytosol. Enoyl-Coa Hydratase (C16:0) (EC 4.2.1.17, 4.2.1.74), encoded by dex:HWD60_13890.